molybdenum cofactor biosynthesis in an organism that the file does not name
Subsystem of Published model iBsu1103, a genome-scale metabolic model of an organism that the file does not name. It holds 1 reaction and 3 genes.
The model file names no subsystems; reactions are grouped by the subsystem or pathway that their identifiers have in BiGG, VMH, KEGG or MetaCyc, so a group may be only a fragment of its pathway.

- H2O [cytosol] + ATP [cytosol] + Molybdate [extracellular] → ADP [cytosol] + Phosphate [cytosol] + H+ [cytosol] + Molybdate [cytosol]. molybdate transport via ABC system (EC 3.6.3.29, 3.A.1.8.-), encoded by peg.3343 and peg.3344 and peg.3345.

Genes: peg.3343, peg.3344, peg.3345